One subsystem of SRR22360832_bin.28 (ParkinsonLab/Chicken_microbiome), a genome-scale metabolic model of an organism or community that the file does not name: 3 reactions and 1 gene.

- Maltose <=> TRHL in the cytosol. Maltose alpha-D-glucosylmutase (EC 5.4.99.16), encoded by k141_171722_6684_5167. KEGG R01557, R06218; MetaNetX MNXR101757.
- alpha-Maltose <=> TRHL in the cytosol. Maltose alpha-D-glucosylmutase (EC 5.4.99.16), encoded by k141_171722_6684_5167.
- beta-Maltose <=> TRHL in the cytosol. Maltose alpha-D-glucosylmutase (EC 5.4.99.16), encoded by k141_171722_6684_5167.

Subsystem: trehalose biosynthesis IV